Path2Models BMID000000140212: Lysine degradation
Organism: Vibrio splendidus (strain LGP32)
8 reactions and 11 genes.
The model assigns no subsystems; reactions are grouped by the KEGG pathway of their KEGG reaction, so a group may be only a fragment of its pathway. Arrows are two-way because the pipeline did not curate directions.

- H2O + crotonoyl-CoA(4-) <-> (S)-3-hydroxybutanoyl-CoA(4-) in the intracellular. (S)-3-Hydroxybutanoyl-CoA hydro-lyase (EC 4.2.1.-, 4.2.1.116, 4.2.1.17, 4.2.1.55), encoded by VS_0041 or VS_0865 or MetaCyc_GH64_3586_MONOMER.
- H(+) + NADH(2-) + acetoacetyl-CoA(4-) <-> (S)-3-hydroxybutanoyl-CoA(4-) + NAD(+) in the intracellular. (S)-3-Hydroxybutanoyl-CoA:NAD+ oxidoreductase (EC 1.1.1.157, 1.1.1.211, 1.1.1.35), encoded by VS_0041 or VS_0865.
- H2O + NAD(+) + 4-trimethylammoniobutanal <-> 2 H(+) + NADH(2-) + 4-(trimethylammonio)butanoate in the intracellular. 4-Trimethylammoniobutanal:NAD+ 1-oxidoreductase (EC 1.2.1.3, 1.2.1.47), encoded by VS_II0617 or VS_II0904 or VS_II1334.
- H(+) + NADH(2-) + crotonoyl-CoA(4-) <-> butanoyl-CoA + NAD(+) in the intracellular. Butanoyl-CoA:(acceptor) 2,3-oxidoreductase (EC 1.3.1.44, 1.3.8.1, 1.3.99.2), encoded by VS_2322.
- H2O + L-saccharopine + NAD(+) <-> H(+) + NADH(2-) + allysine zwitterion + L-glutamate in the intracellular. N6-(L-1,3-Dicarboxypropyl)-L-lysine:NAD+ oxidoreductase (EC 1.5.1.9), encoded by MetaCyc_GH64_1913_MONOMER.
- CoA + acetoacetyl-CoA(4-) <-> 2 acetyl-CoA(4-) in the intracellular. Acetyl-CoA:acetyl-CoA C-acetyltransferase (EC 2.3.1.16, 2.3.1.9), encoded by VS_II0585.
- 2 H(+) + 2-oxoadipate(2-) + Enzyme N6-(lipoyl)lysine <-> CO(2) + [Dihydrolipoyllysine-residue succinyltransferase] S-glutaryldihydrolipoyllysine in the intracellular. 2-Oxoadipate:lipoamde 2-oxidoreductase(decarboxylating and acceptor-succinylating) (EC 1.2.4.2), encoded by VS_2243.
- dihydrolipoylprotein + glutaryl-CoA(5-) <-> CoA + [Dihydrolipoyllysine-residue succinyltransferase] S-glutaryldihydrolipoyllysine in the intracellular. Glutaryl-CoA:dihydrolipoamide S-succinyltransferase (EC 2.3.1.61), encoded by VS_2242.